One subsystem of EMBL GEMs Pseudomonas massiliensis CB1, a genome-scale metabolic model of Pseudomonas massiliensis CB1: 31 reactions and 24 genes.
The model file names no subsystems; reactions are grouped by the subsystem or pathway that their identifiers have in BiGG, VMH, KEGG or MetaCyc, so a group may be only a fragment of its pathway.

1. 4 aminobutyrate reversible transport in via proton symport
   4-Aminobutanoate [extracellular space] + H+ [extracellular space] ⇌ 4-Aminobutanoate [cytosol] + H+ [cytosol]
   Genes: WP_040260166.1

2. Acetaldehyde reversible transport
   Acetaldehyde [extracellular space] ⇌ Acetaldehyde [cytosol]
   Genes: none (spontaneous)

3. Adenine transport in via proton symport
   Adenine [extracellular space] + H+ [extracellular space] → Adenine [cytosol] + H+ [cytosol]
   Genes: WP_040260911.1

4. 2 oxoglutarate reversible transport via symport
   2-Oxoglutarate [extracellular space] + H+ [extracellular space] ⇌ 2-Oxoglutarate [cytosol] + H+ [cytosol]
   Genes: WP_040263583.1

5. L alanine reversible transport via proton symport
   L-Alanine [extracellular space] + H+ [extracellular space] ⇌ L-Alanine [cytosol] + H+ [cytosol]
   Genes: WP_040260360.1

6. L arganine reversible transport via proton symport
   L-Arginine [extracellular space] + H+ [extracellular space] → L-Arginine [cytosol] + H+ [cytosol]
   Genes: WP_040262667.1

7. Benzoate transport (diffusion)
   Benzoate [extracellular space] ⇌ Benzoate [cytosol]
   Genes: none (spontaneous)

8. Choline transport via proton symport
   Choline [extracellular space] + H+ [extracellular space] ⇌ Choline [cytosol] + H+ [cytosol]
   Genes: WP_052469139.1

9. CO2 transporter via diffusion
   CO2 [extracellular space] ⇌ CO2 [cytosol]
   Genes: none (spontaneous)

10. Deoxyadenosine transport in via proton symport
   Deoxyadenosine [extracellular space] + H+ [extracellular space] → Deoxyadenosine [cytosol] + H+ [cytosol]
   Genes: WP_040260114.1

11. D-glucose transport in via proton symport
   D-Glucose [extracellular space] + H+ [extracellular space] → D-Glucose [cytosol] + H+ [cytosol]
   Genes: WP_040263514.1

12. Glycolate transport via proton symport, reversible
   Glycolate [extracellular space] + H+ [extracellular space] ⇌ Glycolate [cytosol] + H+ [cytosol]
   Genes: WP_040263575.1

13. Guanosine transport in via proton symport
   Guanosine [extracellular space] + H+ [extracellular space] → Guanosine [cytosol] + H+ [cytosol]
   Genes: WP_040260114.1

14. Guanine reversible transport via proton symport
   Guanine [extracellular space] + H+ [extracellular space] → Guanine [cytosol] + H+ [cytosol]
   Genes: WP_040260911.1

15. H2O transport via diffusion
   H2O [extracellular space] ⇌ H2O [cytosol]
   Genes: none (spontaneous)

16. H2St
   Hydrogen sulfide [extracellular space] ⇌ Hydrogen sulfide [cytosol]
   Genes: none (spontaneous)

17. Potassium reversible transport  via proton symport
   H+ [extracellular space] + Potassium [extracellular space] → H+ [cytosol] + Potassium [cytosol]
   Genes: WP_040259192.1 or WP_040260380.1 or WP_040262242.1

18. Lactose transport via proton symport
   H+ [extracellular space] + Lactose [extracellular space] ⇌ H+ [cytosol] + Lactose [cytosol]

19. L lactate reversible transport via proton symport
   H+ [extracellular space] + L-Lactate [extracellular space] ⇌ H+ [cytosol] + L-Lactate [cytosol]
   Genes: WP_040262719.1 or WP_040263575.1

20. Sodium proton antiporter  HNA is 11
   Sodium [cytosol] + H+ [extracellular space] → H+ [cytosol] + Sodium [extracellular space]
   Genes: WP_040259609.1 or WP_040259917.1 or WP_040261525.1 or WP_040263342.1

21. Ammonia reversible transport
   Ammonium [extracellular space] ⇌ Ammonium [cytosol]
   Genes: none (spontaneous)

22. NMN permease
   NMN [extracellular space] → NMN [cytosol]
   Genes: WP_040263228.1

23. NO transport (diffusion)
   Nitric oxide [extracellular space] ⇌ Nitric oxide [cytosol]

24. O2 transport  diffusion
   O2 [extracellular space] ⇌ O2 [cytosol]
   Genes: none (spontaneous)

25. Phosphate reversible transport via symport
   H+ [extracellular space] + Phosphate [extracellular space] ⇌ H+ [cytosol] + Phosphate [cytosol]
   Genes: WP_040261178.1

26. L proline reversible transport via proton symport
   H+ [extracellular space] + L-Proline [extracellular space] ⇌ H+ [cytosol] + L-Proline [cytosol]
   Genes: WP_040260650.1 or WP_040262700.1

27. Na+/Proline-L symporter
   Sodium [extracellular space] + L-Proline [extracellular space] → Sodium [cytosol] + L-Proline [cytosol]
   Genes: WP_040259612.1 or WP_040260650.1

28. Pyruvate transport in via proton symport
   H+ [extracellular space] + Pyruvate [extracellular space] ⇌ H+ [cytosol] + Pyruvate [cytosol]
   Genes: WP_040262719.1

29. Spermidine transport out via proton antiport
   Spermidine [cytosol] + H+ [extracellular space] → H+ [cytosol] + Spermidine [extracellular space]
   Genes: WP_040261522.1

30. Uracil transport via facilated diffusion
   Uracil [extracellular space] ⇌ Uracil [cytosol]
   Genes: WP_040261328.1

31. Xanthosine transport in via proton symport
   H+ [extracellular space] + Xanthosine [extracellular space] ⇌ H+ [cytosol] + Xanthosine [cytosol]
   Genes: WP_040260114.1

Genes: WP_040260166.1, WP_040260911.1, WP_040263583.1, WP_040260360.1, WP_040262667.1, WP_052469139.1, WP_040260114.1, WP_040263514.1, WP_040263575.1, WP_040259192.1, WP_040260380.1, WP_040262242.1, WP_040262719.1, WP_040259609.1, WP_040259917.1, WP_040261525.1, WP_040263342.1, WP_040263228.1, WP_040261178.1, WP_040260650.1, WP_040262700.1, WP_040259612.1, WP_040261522.1, WP_040261328.1

Subsystem: Transport, extracellular